Murein Biosynthesis in an organism or community that the file does not name
Subsystem of lane122s000601_bin.1.o (franciscozorrilla/soil_auxo), a genome-scale metabolic model of an organism or community that the file does not name. It holds 11 reactions and 7 genes.
The model file names no subsystems; reactions are grouped by the subsystem or pathway that their identifiers have in BiGG, VMH, KEGG or MetaCyc, so a group may be only a fragment of its pathway.

1. Murein D,D-carboxypeptidase (murein5p3p) (periplasm), EC 3.4.16.4
   H2O + Two linked disacharide pentapeptide and tripeptide murein units (uncrosslinked, middle of chain) -> D-Alanine + Two linked disacharide tetrapeptide and tripeptide murein units (uncrosslinked, middle of chain)  (periplasm)
   Genes: k141_91817_flag_1_multi_4_0000_len_2528_3

2. Murein polymerizing transglycosylase
   2 Undecaprenyl-diphospho-N-acetylmuramoyl-(N-acetylglucosamine)-L-ala-D-glu-meso-2,6-diaminopimeloyl-D-ala-D-ala [cytosol] -> 2 H+ [cytosol] + Two linked disacharide pentapeptide murein units (uncrosslinked, middle of chain) [periplasm] + 2 Undecaprenyl diphosphate [cytosol]
   Genes: k141_510038_flag_1_multi_3_0000_len_3318_3 or k141_512018_flag_1_multi_3_0000_len_1771_1 or k141_541814_flag_1_multi_3_0000_len_3703_1 or k141_616248_flag_1_multi_3_0000_len_2292_1 or (k141_510038_flag_1_multi_3_0000_len_3318_3 and k141_541814_flag_1_multi_3_0000_len_3703_1) or (k141_541814_flag_1_multi_3_0000_len_3703_1 and k141_616248_flag_1_multi_3_0000_len_2292_1)

3. Murein crosslinking transpeptidase 1A:(A2pm->D-ala) (periplasm)
   Two linked disacharide pentapeptide murein units (uncrosslinked, middle of chain) -> D-Alanine + Two disacharide linked murein units, pentapeptide crosslinked tetrapeptide (A2pm->D-ala) (middle of chain)  (periplasm)
   Genes: k141_336458_flag_1_multi_4_0000_len_2796_3 or k141_616248_flag_1_multi_3_0000_len_2292_1

4. Murein D,D-carboxypeptidase (murein5px4p) (periplasm), EC 3.4.16.4
   H2O + Two disacharide linked murein units, pentapeptide crosslinked tetrapeptide (A2pm->D-ala) (middle of chain) -> D-Alanine + Two disacharide linked murein units, tetrapeptide corsslinked tetrapeptide (A2pm->D-ala) (middle of chain)  (periplasm)
   Genes: k141_91817_flag_1_multi_4_0000_len_2528_3

5. Murein crosslinking transpeptidase 1B:(A2pm->A2pm) (periplasm)
   Two linked disacharide pentapeptide murein units (uncrosslinked, middle of chain) -> D-Alanyl-D-alanine + Two disacharide linked murein units, pentapeptide corsslinked tripeptide (A2pm->A2pm) (middle of chain)  (periplasm)
   Genes: k141_336458_flag_1_multi_4_0000_len_2796_3 or k141_616248_flag_1_multi_3_0000_len_2292_1

6. Murein L,D-carboxypeptidase (murein5px3p) (periplasm), EC 3.4.17.13
   H2O + Two disacharide linked murein units, pentapeptide corsslinked tripeptide (A2pm->A2pm) (middle of chain) -> D-Alanyl-D-alanine + Two disacharide linked murein units, tripeptide crosslinked tripeptide (A2pm->A2pm) (middle of chain)  (periplasm)

7. Murein D,D-carboxypeptidase (murein5p5p) (periplasm), EC 3.4.16.4
   H2O + Two linked disacharide pentapeptide murein units (uncrosslinked, middle of chain) -> D-Alanine + Two linked disacharide pentapeptide and tetrapeptide murein units (uncrosslinked, middle of chain)  (periplasm)
   Genes: k141_91817_flag_1_multi_4_0000_len_2528_3

8. Murein D,D-carboxypeptidase (murein5p4p) (periplasm), EC 3.4.16.4
   H2O + Two linked disacharide pentapeptide and tetrapeptide murein units (uncrosslinked, middle of chain) -> D-Alanine + Two linked disacharide tetrapeptide murein units (uncrosslinked, middle of chain)  (periplasm)
   Genes: k141_91817_flag_1_multi_4_0000_len_2528_3

9. Murein polymerizing transglycosylase 2 (three linked units)
   Two linked disacharide pentapeptide murein units (uncrosslinked, middle of chain) [periplasm] + Undecaprenyl-diphospho-N-acetylmuramoyl-(N-acetylglucosamine)-L-ala-D-glu-meso-2,6-diaminopimeloyl-D-ala-D-ala [cytosol] -> H+ [cytosol] + Three linked disacharide pentapeptide murein units (uncrosslinked, middle of chain) [periplasm] + Undecaprenyl diphosphate [cytosol]
   Genes: k141_115490_flag_1_multi_3_0000_len_3756_3 or k141_510038_flag_1_multi_3_0000_len_3318_3 or k141_541814_flag_1_multi_3_0000_len_3703_1 or k141_616248_flag_1_multi_3_0000_len_2292_1 or (k141_510038_flag_1_multi_3_0000_len_3318_3 and k141_541814_flag_1_multi_3_0000_len_3703_1) or (k141_541814_flag_1_multi_3_0000_len_3703_1 and k141_616248_flag_1_multi_3_0000_len_2292_1)

10. Murein crosslinking transpeptidase 1A:(A2pm->D-ala) (periplasm)
   Three linked disacharide pentapeptide murein units (uncrosslinked, middle of chain) -> 2 D-Alanine + Three disacharide linked murein units (pentapeptide crosslinked tetrapeptide (A2pm->D-ala) tetrapeptide corsslinked tetrapeptide (A2pm->D-ala)) (middle of chain)  (periplasm)
   Genes: k141_336458_flag_1_multi_4_0000_len_2796_3 or k141_616248_flag_1_multi_3_0000_len_2292_1

11. Murein D,D-carboxypeptidase (murein5px4px4p) (periplasm), EC 3.4.16.4
   H2O + Three disacharide linked murein units (pentapeptide crosslinked tetrapeptide (A2pm->D-ala) tetrapeptide corsslinked tetrapeptide (A2pm->D-ala)) (middle of chain) -> D-Alanine + Three disacharide linked murein units (tetrapeptide crosslinked tetrapeptide (A2pm->D-ala) & tetrapeptide corsslinked tetrapeptide (A2pm->D-ala)) (middle of chain)  (periplasm)
   Genes: k141_91817_flag_1_multi_4_0000_len_2528_3

Genes: k141_336458_flag_1_multi_4_0000_len_2796_3, k141_616248_flag_1_multi_3_0000_len_2292_1, k141_91817_flag_1_multi_4_0000_len_2528_3, k141_510038_flag_1_multi_3_0000_len_3318_3, k141_512018_flag_1_multi_3_0000_len_1771_1, k141_541814_flag_1_multi_3_0000_len_3703_1, k141_115490_flag_1_multi_3_0000_len_3756_3